One subsystem of Path2Models BMID000000141957, a genome-scale metabolic model of Simkania negevensis (strain ATCC VR-1471 / Z): 6 reactions and 6 genes.
The model assigns no subsystems; reactions are grouped by the KEGG pathway of their KEGG reaction, so a group may be only a fragment of its pathway. Arrows are two-way because the pipeline did not curate directions.

1. ATP:thiamine-diphosphate phosphotransferase, EC 2.7.4.15, 2.7.6.2
   Thiamin triphosphate + ADP ⇌ ATP + Thiamine diphosphate  (intracellular)
   Genes: SNE_A21720

2. ATP:thiamine diphosphotransferase, EC 2.7.6.2
   H(+) + AMP + Thiamine diphosphate ⇌ ATP + Thiamine  (intracellular)
   Genes: SNE_A21720

3. Thiamin-triphosphate phosphohydrolase, EC 3.6.1.28
   Thiamin triphosphate + H2O ⇌ H(+) + Thiamine diphosphate + phosphate  (intracellular)
   Genes: SNE_A21720

4. L-cysteine:[ThiI] sulfurtransferase, EC 2.8.1.7
   L-cysteine zwitterion + [Enzyme]-cysteine ⇌ L-alanine zwitterion + [Enzyme]-S-sulfanylcysteine  (intracellular)
   Genes: SNE_A02680 or SNE_A03080 or SNE_A14440

5. 1-Deoxy-D-xylulose-5-phosphate pyruvate-lyase (carboxylating), EC 2.2.1.7
   H(+) + pyruvate + D-glyceraldehyde 3-phosphate ⇌ CO(2) + 1-deoxy-D-xylulose 5-phosphate(2-)  (intracellular)
   Genes: SNE_A08880 or MetaCyc_GHY3_910_MONOMER

6. 2-(2-carboxy-4-methylthiazol-5-yl)ethyl phosphate isomerase, EC 5.3.99.10
   2-(2-carboxy-4-methylthiazol-5-yl)ethyl phosphate ⇌ (R,Z)- 2-(2-carboxy-4-methylthiazol-5(2H)-ylidene)ethyl phosphate  (intracellular)

Subsystem: Thiamine metabolism